One subsystem of output_orthofinder_from_HS (PaulineGHG/aucomana), a genome-scale metabolic model of an organism or community that the file does not name: 4 reactions and 4 genes.

1. glucokinase
   D-glucopyranose + ATP -> D-glucopyranose 6-phosphate + ADP + H+  (cytosol)
   Genes: LF82_0842

2. glucose-6-phosphate isomerase
   D-glucopyranose 6-phosphate <-> β-D-fructofuranose 6-phosphate  (cytosol)
   Genes: LF82_1629

3. glutamine-fructose-6-phosphate transaminase (isomerizing)
   β-D-fructofuranose 6-phosphate + L-glutamine <-> D-glucosamine 6-phosphate + L-glutamate  (cytosol)
   Genes: LF82_0844

4. UDP-N-acetylglucosamine diphosphorylase/glucosamine-1-phosphate N-acetyltransferase
   UTP + H+ + N-acetyl-α-D-glucosamine 1-phosphate -> UDP-N-acetyl-α-D-glucosamine + diphosphate  (cytosol)
   Genes: LF82_0845

Subsystem: UDP-N-acetyl-D-glucosamine biosynthesis II